One subsystem of Path2Models BMID000000141478, a genome-scale metabolic model of Acinetobacter baumannii (strain ATCC 17978 / NCDC KC 755): 11 reactions and 13 genes.
The model assigns no subsystems; reactions are grouped by the KEGG pathway of their KEGG reaction, so a group may be only a fragment of its pathway. Arrows are two-way because the pipeline did not curate directions.

1. GTP 7,8-8,9-dihydrolase (diphosphate-forming), EC 3.5.4.25
   3 H2O + GTP <-> 2 H(+) + diphosphate(3-) + formate + 2,5-diamino-4-hydroxy-6-(5-phosphonatoribosylamino)pyrimidine(3-)  (intracellular)
   Genes: A1S_3107 or A1S_3388 or MetaCyc_GI0Q_3100_MONOMER

2. 2,5-Diamino-6-hydroxy-4-(5-phosphoribosylamino)-pyrimidine 2-aminohydrolase, EC 3.5.4.26
   H(+) + H2O + 2,5-diamino-4-hydroxy-6-(5-phosphonatoribosylamino)pyrimidine(3-) <-> NH4(+) + 5-amino-6-(5-phospho-D-ribosylamino)uracil  (intracellular)
   Genes: MetaCyc_GI0Q_215_MONOMER

3. 5-amino-6-(5-phosphoribitylamino)uracil:NADP+ 1'-oxidoreductase, EC 1.1.1.193
   H(+) + 5-amino-6-(5-phospho-D-ribosylamino)uracil + NADPH <-> 5-amino-6-(5-phospho-D-ribitylamino)uracil + NADP(+)  (intracellular)
   Genes: MetaCyc_GI0Q_215_MONOMER

4. R07280, EC 3.1.3.-
   5-amino-6-(D-ribitylamino)uracil + phosphate <-> 5-amino-6-(5-phospho-D-ribitylamino)uracil + H2O  (intracellular)

5. FMNH2:NADP+ oxidoreductase, EC 1.5.1.-, 1.5.1.29, 1.5.1.38, 1.5.1.39
   2 H(+) + flavin mononucleotide + NADPH <-> FMNH2 + NADP(+)  (intracellular)
   Genes: A1S_3305 or MetaCyc_GI0Q_175_MONOMER or MetaCyc_GI0Q_3298_MONOMER

6. FMNH2:NAD+ oxidoreductase, EC 1.5.1.-, 1.5.1.29, 1.5.1.39, 1.5.1.41, 1.5.1.42
   2 H(+) + NADH(2-) + flavin mononucleotide <-> FMNH2 + NAD(+)  (intracellular)
   Genes: A1S_3305

7. D-ribulose 5-phosphate formate-lyase (L-3,4-dihydroxybutan-2-one 4-phosphate-forming), EC 4.1.99.12
   H(+) + 1-deoxy-L-glycero-tetrulose 4-phosphate + formate <-> D-ribulose 5-phosphate(2-)  (intracellular)
   Genes: A1S_0823 or A1S_3388 or MetaCyc_GI0Q_812_MONOMER

8. ATP:FMN adenylyltransferase, EC 2.7.7.2
   H(+) + ATP + flavin mononucleotide <-> diphosphate(3-) + FAD  (intracellular)

9. ATP:riboflavin 5'-phosphotransferase, EC 2.7.1.26
   H(+) + flavin mononucleotide + ADP <-> riboflavin + ATP  (intracellular)

10. 6,7-Dimethyl-8-(1-D-ribityl)lumazine:6,7-dimethyl-8-(1-D-ribityl)lumazine 2,3-butanediyltransferase, EC 2.5.1.9
   H(+) + riboflavin + 5-amino-6-(D-ribitylamino)uracil <-> H(+) + 2 6,7-dimethyl-8-(1-D-ribityl)lumazine  (intracellular)
   Genes: A1S_0223 or MetaCyc_GI0Q_217_MONOMER

11. 5-amino-6-(D-ribitylamino)uracil butanedionetransferase, EC 2.5.1.78, 2.5.1.9
   H(+) + 6,7-dimethyl-8-(1-D-ribityl)lumazine + 2 H2O + phosphate <-> H(+) + 1-deoxy-L-glycero-tetrulose 4-phosphate + 5-amino-6-(D-ribitylamino)uracil  (intracellular)
   Genes: A1S_3389 or MetaCyc_GI0Q_3382_MONOMER

Subsystem: Riboflavin metabolism